Transport, Lysosomal in an organism or community that the file does not name
Subsystem of BC03LN_64 (blhansen/GEM_method_review), a genome-scale metabolic model of an organism or community that the file does not name. It holds 19 reactions and 23 genes.
The model file names no subsystems; reactions are grouped by the subsystem or pathway that their identifiers have in BiGG, VMH, KEGG or MetaCyc, so a group may be only a fragment of its pathway.

reaction | equation | compartment | EC | gene rule | PMID
acgagbside hs intracellular transport | alpha GalNAc globoside [cytoplasm] ⇌ alpha GalNAc globoside [lysosome] | several | - | - | -
N-acetyl-glucosamine lysosomal efflux | aldehydo-N-acetyl-D-glucosamine [lysosome] → aldehydo-N-acetyl-D-glucosamine [cytoplasm] | several | - | - | -
N-acetylneuraminate transport into lysososme | N-acetylneuraminate [cytoplasm] + H+ [cytoplasm] ⇌ N-acetylneuraminate [lysosome] + H+ [lysosome] | several | - | HGNC:10933 | -
V-type ATPase, H+ transporting, lysosomal | ATP(4-) [cytoplasm] + H2O [cytoplasm] → ADP(3-) [cytoplasm] + H+ [lysosome] + phosphate [cytoplasm] | several | 3.6.3.14 | (HGNC:11647 and HGNC:13527 and HGNC:13724 and HGNC:16832 and HGNC:18125 and HGNC:18264 and HGNC:18265 and HGNC:18303 and HGNC:851 and HGNC:853 and HGNC:855 and HGNC:861 and HGNC:863) or (HGNC:11647 and HGNC:13527 and HGNC:13724 and HGNC:16832 and HGNC:18125 and HGNC:18264 and HGNC:18265 and HGNC:18303 and HGNC:851 and HGNC:854 and HGNC:855 and HGNC:861 and HGNC:863) or (HGNC:11647 and HGNC:13527 and HGNC:13724 and HGNC:16832 and HGNC:18125 and HGNC:18264 and HGNC:18303 and HGNC:851 and HGNC:853 and HGNC:855 and HGNC:861 and HGNC:862 and HGNC:863) or (HGNC:11647 and HGNC:13527 and HGNC:13724 and HGNC:16832 and HGNC:18125 and HGNC:18264 and HGNC:18303 and HGNC:851 and HGNC:853 and HGNC:855 and HGNC:861 and HGNC:863 and HGNC:864) or (HGNC:11647 and HGNC:13527 and HGNC:13724 and HGNC:16832 and HGNC:18125 and HGNC:18264 and HGNC:18303 and HGNC:851 and HGNC:854 and HGNC:855 and HGNC:861 and HGNC:862 and HGNC:863) or (HGNC:11647 and HGNC:13527 and HGNC:13724 and HGNC:16832 and HGNC:18125 and HGNC:18264 and HGNC:18303 and HGNC:851 and HGNC:854 and HGNC:855 and HGNC:861 and HGNC:863 and HGNC:864) or (HGNC:11647 and HGNC:13527 and HGNC:13724 and HGNC:16832 and HGNC:18125 and HGNC:18265 and HGNC:18303 and HGNC:851 and HGNC:853 and HGNC:855 and HGNC:856 and HGNC:861 and HGNC:863) or (HGNC:11647 and HGNC:13527 and HGNC:13724 and HGNC:16832 and HGNC:18125 and HGNC:18265 and HGNC:18303 and HGNC:851 and HGNC:854 and HGNC:855 and HGNC:856 and HGNC:861 and HGNC:863) or (HGNC:11647 and HGNC:13527 and HGNC:13724 and HGNC:16832 and HGNC:18125 and HGNC:18303 and HGNC:851 and HGNC:853 and HGNC:855 and HGNC:856 and HGNC:861 and HGNC:862 and HGNC:863) or (HGNC:11647 and HGNC:13527 and HGNC:13724 and HGNC:16832 and HGNC:18125 and HGNC:18303 and HGNC:851 and HGNC:853 and HGNC:855 and HGNC:856 and HGNC:861 and HGNC:863 and HGNC:864) or (HGNC:11647 and HGNC:13527 and HGNC:13724 and HGNC:16832 and HGNC:18125 and HGNC:18303 and HGNC:851 and HGNC:854 and HGNC:855 and HGNC:856 and HGNC:861 and HGNC:862 and HGNC:863) or (HGNC:11647 and HGNC:13527 and HGNC:13724 and HGNC:16832 and HGNC:18125 and HGNC:18303 and HGNC:851 and HGNC:854 and HGNC:855 and HGNC:856 and HGNC:861 and HGNC:863 and HGNC:864) or (HGNC:11647 and HGNC:13527 and HGNC:13724 and HGNC:16832 and HGNC:18264 and HGNC:18265 and HGNC:18303 and HGNC:851 and HGNC:853 and HGNC:855 and HGNC:857 and HGNC:861 and HGNC:863) or (HGNC:11647 and HGNC:13527 and HGNC:13724 and HGNC:16832 and HGNC:18264 and HGNC:18265 and HGNC:18303 and HGNC:851 and HGNC:854 and HGNC:855 and HGNC:857 and HGNC:861 and HGNC:863) or (HGNC:11647 and HGNC:13527 and HGNC:13724 and HGNC:16832 and HGNC:18264 and HGNC:18303 and HGNC:851 and HGNC:853 and HGNC:855 and HGNC:857 and HGNC:861 and HGNC:862 and HGNC:863) or (HGNC:11647 and HGNC:13527 and HGNC:13724 and HGNC:16832 and HGNC:18264 and HGNC:18303 and HGNC:851 and HGNC:853 and HGNC:855 and HGNC:857 and HGNC:861 and HGNC:863 and HGNC:864) or (HGNC:11647 and HGNC:13527 and HGNC:13724 and HGNC:16832 and HGNC:18264 and HGNC:18303 and HGNC:851 and HGNC:854 and HGNC:855 and HGNC:857 and HGNC:861 and HGNC:862 and HGNC:863) or (HGNC:11647 and HGNC:13527 and HGNC:13724 and HGNC:16832 and HGNC:18264 and HGNC:18303 and HGNC:851 and HGNC:854 and HGNC:855 and HGNC:857 and HGNC:861 and HGNC:863 and HGNC:864) or (HGNC:11647 and HGNC:13527 and HGNC:13724 and HGNC:16832 and HGNC:18265 and HGNC:18303 and HGNC:851 and HGNC:853 and HGNC:855 and HGNC:856 and HGNC:857 and HGNC:861 and HGNC:863) or (HGNC:11647 and HGNC:13527 and HGNC:13724 and HGNC:16832 and HGNC:18265 and HGNC:18303 and HGNC:851 and HGNC:854 and HGNC:855 and HGNC:856 and HGNC:857 and HGNC:861 and HGNC:863) or (HGNC:11647 and HGNC:13527 and HGNC:13724 and HGNC:16832 and HGNC:18303 and HGNC:851 and HGNC:853 and HGNC:855 and HGNC:856 and HGNC:857 and HGNC:861 and HGNC:862 and HGNC:863) or (HGNC:11647 and HGNC:13527 and HGNC:13724 and HGNC:16832 and HGNC:18303 and HGNC:851 and HGNC:853 and HGNC:855 and HGNC:856 and HGNC:857 and HGNC:861 and HGNC:863 and HGNC:864) or (HGNC:11647 and HGNC:13527 and HGNC:13724 and HGNC:16832 and HGNC:18303 and HGNC:851 and HGNC:854 and HGNC:855 and HGNC:856 and HGNC:857 and HGNC:861 and HGNC:862 and HGNC:863) or (HGNC:11647 and HGNC:13527 and HGNC:13724 and HGNC:16832 and HGNC:18303 and HGNC:851 and HGNC:854 and HGNC:855 and HGNC:856 and HGNC:857 and HGNC:861 and HGNC:863 and HGNC:864) or (HGNC:11647 and HGNC:13527 and HGNC:16832 and HGNC:18125 and HGNC:18264 and HGNC:18265 and HGNC:18266 and HGNC:18303 and HGNC:851 and HGNC:853 and HGNC:855 and HGNC:861 and HGNC:863) or (HGNC:11647 and HGNC:13527 and HGNC:16832 and HGNC:18125 and HGNC:18264 and HGNC:18265 and HGNC:18266 and HGNC:18303 and HGNC:851 and HGNC:854 and HGNC:855 and HGNC:861 and HGNC:863) or (HGNC:11647 and HGNC:13527 and HGNC:16832 and HGNC:18125 and HGNC:18264 and HGNC:18266 and HGNC:18303 and HGNC:851 and HGNC:853 and HGNC:855 and HGNC:861 and HGNC:862 and HGNC:863) or (HGNC:11647 and HGNC:13527 and HGNC:16832 and HGNC:18125 and HGNC:18264 and HGNC:18266 and HGNC:18303 and HGNC:851 and HGNC:853 and HGNC:855 and HGNC:861 and HGNC:863 and HGNC:864) or (HGNC:11647 and HGNC:13527 and HGNC:16832 and HGNC:18125 and HGNC:18264 and HGNC:18266 and HGNC:18303 and HGNC:851 and HGNC:854 and HGNC:855 and HGNC:861 and HGNC:862 and HGNC:863) or (HGNC:11647 and HGNC:13527 and HGNC:16832 and HGNC:18125 and HGNC:18264 and HGNC:18266 and HGNC:18303 and HGNC:851 and HGNC:854 and HGNC:855 and HGNC:861 and HGNC:863 and HGNC:864) or (HGNC:11647 and HGNC:13527 and HGNC:16832 and HGNC:18125 and HGNC:18265 and HGNC:18266 and HGNC:18303 and HGNC:851 and HGNC:853 and HGNC:855 and HGNC:856 and HGNC:861 and HGNC:863) or (HGNC:11647 and HGNC:13527 and HGNC:16832 and HGNC:18125 and HGNC:18265 and HGNC:18266 and HGNC:18303 and HGNC:851 and HGNC:854 and HGNC:855 and HGNC:856 and HGNC:861 and HGNC:863) or (HGNC:11647 and HGNC:13527 and HGNC:16832 and HGNC:18125 and HGNC:18266 and HGNC:18303 and HGNC:851 and HGNC:853 and HGNC:855 and HGNC:856 and HGNC:861 and HGNC:862 and HGNC:863) or (HGNC:11647 and HGNC:13527 and HGNC:16832 and HGNC:18125 and HGNC:18266 and HGNC:18303 and HGNC:851 and HGNC:853 and HGNC:855 and HGNC:856 and HGNC:861 and HGNC:863 and HGNC:864) or (HGNC:11647 and HGNC:13527 and HGNC:16832 and HGNC:18125 and HGNC:18266 and HGNC:18303 and HGNC:851 and HGNC:854 and HGNC:855 and HGNC:856 and HGNC:861 and HGNC:862 and HGNC:863) or (HGNC:11647 and HGNC:13527 and HGNC:16832 and HGNC:18125 and HGNC:18266 and HGNC:18303 and HGNC:851 and HGNC:854 and HGNC:855 and HGNC:856 and HGNC:861 and HGNC:863 and HGNC:864) or (HGNC:11647 and HGNC:13527 and HGNC:16832 and HGNC:18264 and HGNC:18265 and HGNC:18266 and HGNC:18303 and HGNC:851 and HGNC:853 and HGNC:855 and HGNC:857 and HGNC:861 and HGNC:863) or (HGNC:11647 and HGNC:13527 and HGNC:16832 and HGNC:18264 and HGNC:18265 and HGNC:18266 and HGNC:18303 and HGNC:851 and HGNC:854 and HGNC:855 and HGNC:857 and HGNC:861 and HGNC:863) or (HGNC:11647 and HGNC:13527 and HGNC:16832 and HGNC:18264 and HGNC:18266 and HGNC:18303 and HGNC:851 and HGNC:853 and HGNC:855 and HGNC:857 and HGNC:861 and HGNC:862 and HGNC:863) or (HGNC:11647 and HGNC:13527 and HGNC:16832 and HGNC:18264 and HGNC:18266 and HGNC:18303 and HGNC:851 and HGNC:853 and HGNC:855 and HGNC:857 and HGNC:861 and HGNC:863 and HGNC:864) or (HGNC:11647 and HGNC:13527 and HGNC:16832 and HGNC:18264 and HGNC:18266 and HGNC:18303 and HGNC:851 and HGNC:854 and HGNC:855 and HGNC:857 and HGNC:861 and HGNC:862 and HGNC:863) or (HGNC:11647 and HGNC:13527 and HGNC:16832 and HGNC:18264 and HGNC:18266 and HGNC:18303 and HGNC:851 and HGNC:854 and HGNC:855 and HGNC:857 and HGNC:861 and HGNC:863 and HGNC:864) or (HGNC:11647 and HGNC:13527 and HGNC:16832 and HGNC:18265 and HGNC:18266 and HGNC:18303 and HGNC:851 and HGNC:853 and HGNC:855 and HGNC:856 and HGNC:857 and HGNC:861 and HGNC:863) or (HGNC:11647 and HGNC:13527 and HGNC:16832 and HGNC:18265 and HGNC:18266 and HGNC:18303 and HGNC:851 and HGNC:854 and HGNC:855 and HGNC:856 and HGNC:857 and HGNC:861 and HGNC:863) or (HGNC:11647 and HGNC:13527 and HGNC:16832 and HGNC:18266 and HGNC:18303 and HGNC:851 and HGNC:853 and HGNC:855 and HGNC:856 and HGNC:857 and HGNC:861 and HGNC:862 and HGNC:863) or (HGNC:11647 and HGNC:13527 and HGNC:16832 and HGNC:18266 and HGNC:18303 and HGNC:851 and HGNC:853 and HGNC:855 and HGNC:856 and HGNC:857 and HGNC:861 and HGNC:863 and HGNC:864) or (HGNC:11647 and HGNC:13527 and HGNC:16832 and HGNC:18266 and HGNC:18303 and HGNC:851 and HGNC:854 and HGNC:855 and HGNC:856 and HGNC:857 and HGNC:861 and HGNC:862 and HGNC:863) or (HGNC:11647 and HGNC:13527 and HGNC:16832 and HGNC:18266 and HGNC:18303 and HGNC:851 and HGNC:854 and HGNC:855 and HGNC:856 and HGNC:857 and HGNC:861 and HGNC:863 and HGNC:864) or (HGNC:13527 and HGNC:13724 and HGNC:16832 and HGNC:18125 and HGNC:18264 and HGNC:18265 and HGNC:18303 and HGNC:18481 and HGNC:851 and HGNC:853 and HGNC:855 and HGNC:861 and HGNC:863) or (HGNC:13527 and HGNC:13724 and HGNC:16832 and HGNC:18125 and HGNC:18264 and HGNC:18265 and HGNC:18303 and HGNC:18481 and HGNC:851 and HGNC:854 and HGNC:855 and HGNC:861 and HGNC:863) or (HGNC:13527 and HGNC:13724 and HGNC:16832 and HGNC:18125 and HGNC:18264 and HGNC:18265 and HGNC:18303 and HGNC:851 and HGNC:853 and HGNC:855 and HGNC:861 and HGNC:863 and HGNC:865) or (HGNC:13527 and HGNC:13724 and HGNC:16832 and HGNC:18125 and HGNC:18264 and HGNC:18265 and HGNC:18303 and HGNC:851 and HGNC:853 and HGNC:855 and HGNC:861 and HGNC:863 and HGNC:866) or (HGNC:13527 and HGNC:13724 and HGNC:16832 and HGNC:18125 and HGNC:18264 and HGNC:18265 and HGNC:18303 and HGNC:851 and HGNC:854 and HGNC:855 and HGNC:861 and HGNC:863 and HGNC:865) or (HGNC:13527 and HGNC:13724 and HGNC:16832 and HGNC:18125 and HGNC:18264 and HGNC:18265 and HGNC:18303 and HGNC:851 and HGNC:854 and HGNC:855 and HGNC:861 and HGNC:863 and HGNC:866) or (HGNC:13527 and HGNC:13724 and HGNC:16832 and HGNC:18125 and HGNC:18264 and HGNC:18303 and HGNC:18481 and HGNC:851 and HGNC:853 and HGNC:855 and HGNC:861 and HGNC:862 and HGNC:863) or (HGNC:13527 and HGNC:13724 and HGNC:16832 and HGNC:18125 and HGNC:18264 and HGNC:18303 and HGNC:18481 and HGNC:851 and HGNC:853 and HGNC:855 and HGNC:861 and HGNC:863 and HGNC:864) or (HGNC:13527 and HGNC:13724 and HGNC:16832 and HGNC:18125 and HGNC:18264 and HGNC:18303 and HGNC:18481 and HGNC:851 and HGNC:854 and HGNC:855 and HGNC:861 and HGNC:862 and HGNC:863) or (HGNC:13527 and HGNC:13724 and HGNC:16832 and HGNC:18125 and HGNC:18264 and HGNC:18303 and HGNC:18481 and HGNC:851 and HGNC:854 and HGNC:855 and HGNC:861 and HGNC:863 and HGNC:864) or (HGNC:13527 and HGNC:13724 and HGNC:16832 and HGNC:18125 and HGNC:18264 and HGNC:18303 and HGNC:851 and HGNC:853 and HGNC:855 and HGNC:861 and HGNC:862 and HGNC:863 and HGNC:865) or (HGNC:13527 and HGNC:13724 and HGNC:16832 and HGNC:18125 and HGNC:18264 and HGNC:18303 and HGNC:851 and HGNC:853 and HGNC:855 and HGNC:861 and HGNC:862 and HGNC:863 and HGNC:866) or (HGNC:13527 and HGNC:13724 and HGNC:16832 and HGNC:18125 and HGNC:18264 and HGNC:18303 and HGNC:851 and HGNC:853 and HGNC:855 and HGNC:861 and HGNC:863 and HGNC:864 and HGNC:865) or (HGNC:13527 and HGNC:13724 and HGNC:16832 and HGNC:18125 and HGNC:18264 and HGNC:18303 and HGNC:851 and HGNC:853 and HGNC:855 and HGNC:861 and HGNC:863 and HGNC:864 and HGNC:866) or (HGNC:13527 and HGNC:13724 and HGNC:16832 and HGNC:18125 and HGNC:18264 and HGNC:18303 and HGNC:851 and HGNC:854 and HGNC:855 and HGNC:861 and HGNC:862 and HGNC:863 and HGNC:865) or (HGNC:13527 and HGNC:13724 and HGNC:16832 and HGNC:18125 and HGNC:18264 and HGNC:18303 and HGNC:851 and HGNC:854 and HGNC:855 and HGNC:861 and HGNC:862 and HGNC:863 and HGNC:866) or (HGNC:13527 and HGNC:13724 and HGNC:16832 and HGNC:18125 and HGNC:18264 and HGNC:18303 and HGNC:851 and HGNC:854 and HGNC:855 and HGNC:861 and HGNC:863 and HGNC:864 and HGNC:865) or (HGNC:13527 and HGNC:13724 and HGNC:16832 and HGNC:18125 and HGNC:18264 and HGNC:18303 and HGNC:851 and HGNC:854 and HGNC:855 and HGNC:861 and HGNC:863 and HGNC:864 and HGNC:866) or (HGNC:13527 and HGNC:13724 and HGNC:16832 and HGNC:18125 and HGNC:18265 and HGNC:18303 and HGNC:18481 and HGNC:851 and HGNC:853 and HGNC:855 and HGNC:856 and HGNC:861 and HGNC:863) or (HGNC:13527 and HGNC:13724 and HGNC:16832 and HGNC:18125 and HGNC:18265 and HGNC:18303 and HGNC:18481 and HGNC:851 and HGNC:854 and HGNC:855 and HGNC:856 and HGNC:861 and HGNC:863) or (HGNC:13527 and HGNC:13724 and HGNC:16832 and HGNC:18125 and HGNC:18265 and HGNC:18303 and HGNC:851 and HGNC:853 and HGNC:855 and HGNC:856 and HGNC:861 and HGNC:863 and HGNC:865) or (HGNC:13527 and HGNC:13724 and HGNC:16832 and HGNC:18125 and HGNC:18265 and HGNC:18303 and HGNC:851 and HGNC:853 and HGNC:855 and HGNC:856 and HGNC:861 and HGNC:863 and HGNC:866) or (HGNC:13527 and HGNC:13724 and HGNC:16832 and HGNC:18125 and HGNC:18265 and HGNC:18303 and HGNC:851 and HGNC:854 and HGNC:855 and HGNC:856 and HGNC:861 and HGNC:863 and HGNC:865) or (HGNC:13527 and HGNC:13724 and HGNC:16832 and HGNC:18125 and HGNC:18265 and HGNC:18303 and HGNC:851 and HGNC:854 and HGNC:855 and HGNC:856 and HGNC:861 and HGNC:863 and HGNC:866) or (HGNC:13527 and HGNC:13724 and HGNC:16832 and HGNC:18125 and HGNC:18303 and HGNC:18481 and HGNC:851 and HGNC:853 and HGNC:855 and HGNC:856 and HGNC:861 and HGNC:862 and HGNC:863) or (HGNC:13527 and HGNC:13724 and HGNC:16832 and HGNC:18125 and HGNC:18303 and HGNC:18481 and HGNC:851 and HGNC:853 and HGNC:855 and HGNC:856 and HGNC:861 and HGNC:863 and HGNC:864) or (HGNC:13527 and HGNC:13724 and HGNC:16832 and HGNC:18125 and HGNC:18303 and HGNC:18481 and HGNC:851 and HGNC:854 and HGNC:855 and HGNC:856 and HGNC:861 and HGNC:862 and HGNC:863) or (HGNC:13527 and HGNC:13724 and HGNC:16832 and HGNC:18125 and HGNC:18303 and HGNC:18481 and HGNC:851 and HGNC:854 and HGNC:855 and HGNC:856 and HGNC:861 and HGNC:863 and HGNC:864) or (HGNC:13527 and HGNC:13724 and HGNC:16832 and HGNC:18125 and HGNC:18303 and HGNC:851 and HGNC:853 and HGNC:855 and HGNC:856 and HGNC:861 and HGNC:862 and HGNC:863 and HGNC:865) or (HGNC:13527 and HGNC:13724 and HGNC:16832 and HGNC:18125 and HGNC:18303 and HGNC:851 and HGNC:853 and HGNC:855 and HGNC:856 and HGNC:861 and HGNC:862 and HGNC:863 and HGNC:866) or (HGNC:13527 and HGNC:13724 and HGNC:16832 and HGNC:18125 and HGNC:18303 and HGNC:851 and HGNC:853 and HGNC:855 and HGNC:856 and HGNC:861 and HGNC:863 and HGNC:864 and HGNC:865) or (HGNC:13527 and HGNC:13724 and HGNC:16832 and HGNC:18125 and HGNC:18303 and HGNC:851 and HGNC:853 and HGNC:855 and HGNC:856 and HGNC:861 and HGNC:863 and HGNC:864 and HGNC:866) or (HGNC:13527 and HGNC:13724 and HGNC:16832 and HGNC:18125 and HGNC:18303 and HGNC:851 and HGNC:854 and HGNC:855 and HGNC:856 and HGNC:861 and HGNC:862 and HGNC:863 and HGNC:865) or (HGNC:13527 and HGNC:13724 and HGNC:16832 and HGNC:18125 and HGNC:18303 and HGNC:851 and HGNC:854 and HGNC:855 and HGNC:856 and HGNC:861 and HGNC:862 and HGNC:863 and HGNC:866) or (HGNC:13527 and HGNC:13724 and HGNC:16832 and HGNC:18125 and HGNC:18303 and HGNC:851 and HGNC:854 and HGNC:855 and HGNC:856 and HGNC:861 and HGNC:863 and HGNC:864 and HGNC:865) or (HGNC:13527 and HGNC:13724 and HGNC:16832 and HGNC:18125 and HGNC:18303 and HGNC:851 and HGNC:854 and HGNC:855 and HGNC:856 and HGNC:861 and HGNC:863 and HGNC:864 and HGNC:866) or (HGNC:13527 and HGNC:13724 and HGNC:16832 and HGNC:18264 and HGNC:18265 and HGNC:18303 and HGNC:18481 and HGNC:851 and HGNC:853 and HGNC:855 and HGNC:857 and HGNC:861 and HGNC:863) or (HGNC:13527 and HGNC:13724 and HGNC:16832 and HGNC:18264 and HGNC:18265 and HGNC:18303 and HGNC:18481 and HGNC:851 and HGNC:854 and HGNC:855 and HGNC:857 and HGNC:861 and HGNC:863) or (HGNC:13527 and HGNC:13724 and HGNC:16832 and HGNC:18264 and HGNC:18265 and HGNC:18303 and HGNC:851 and HGNC:853 and HGNC:855 and HGNC:857 and HGNC:861 and HGNC:863 and HGNC:865) or (HGNC:13527 and HGNC:13724 and HGNC:16832 and HGNC:18264 and HGNC:18265 and HGNC:18303 and HGNC:851 and HGNC:853 and HGNC:855 and HGNC:857 and HGNC:861 and HGNC:863 and HGNC:866) or (HGNC:13527 and HGNC:13724 and HGNC:16832 and HGNC:18264 and HGNC:18265 and HGNC:18303 and HGNC:851 and HGNC:854 and HGNC:855 and HGNC:857 and HGNC:861 and HGNC:863 and HGNC:865) or (HGNC:13527 and HGNC:13724 and HGNC:16832 and HGNC:18264 and HGNC:18265 and HGNC:18303 and HGNC:851 and HGNC:854 and HGNC:855 and HGNC:857 and HGNC:861 and HGNC:863 and HGNC:866) or (HGNC:13527 and HGNC:13724 and HGNC:16832 and HGNC:18264 and HGNC:18303 and HGNC:18481 and HGNC:851 and HGNC:853 and HGNC:855 and HGNC:857 and HGNC:861 and HGNC:862 and HGNC:863) or (HGNC:13527 and HGNC:13724 and HGNC:16832 and HGNC:18264 and HGNC:18303 and HGNC:18481 and HGNC:851 and HGNC:853 and HGNC:855 and HGNC:857 and HGNC:861 and HGNC:863 and HGNC:864) or (HGNC:13527 and HGNC:13724 and HGNC:16832 and HGNC:18264 and HGNC:18303 and HGNC:18481 and HGNC:851 and HGNC:854 and HGNC:855 and HGNC:857 and HGNC:861 and HGNC:862 and HGNC:863) or (HGNC:13527 and HGNC:13724 and HGNC:16832 and HGNC:18264 and HGNC:18303 and HGNC:18481 and HGNC:851 and HGNC:854 and HGNC:855 and HGNC:857 and HGNC:861 and HGNC:863 and HGNC:864) or (HGNC:13527 and HGNC:13724 and HGNC:16832 and HGNC:18264 and HGNC:18303 and HGNC:851 and HGNC:853 and HGNC:855 and HGNC:857 and HGNC:861 and HGNC:862 and HGNC:863 and HGNC:865) or (HGNC:13527 and HGNC:13724 and HGNC:16832 and HGNC:18264 and HGNC:18303 and HGNC:851 and HGNC:853 and HGNC:855 and HGNC:857 and HGNC:861 and HGNC:862 and HGNC:863 and HGNC:866) or (HGNC:13527 and HGNC:13724 and HGNC:16832 and HGNC:18264 and HGNC:18303 and HGNC:851 and HGNC:853 and HGNC:855 and HGNC:857 and HGNC:861 and HGNC:863 and HGNC:864 and HGNC:865) or (HGNC:13527 and HGNC:13724 and HGNC:16832 and HGNC:18264 and HGNC:18303 and HGNC:851 and HGNC:853 and HGNC:855 and HGNC:857 and HGNC:861 and HGNC:863 and HGNC:864 and HGNC:866) or (HGNC:13527 and HGNC:13724 and HGNC:16832 and HGNC:18264 and HGNC:18303 and HGNC:851 and HGNC:854 and HGNC:855 and HGNC:857 and HGNC:861 and HGNC:862 and HGNC:863 and HGNC:865) or (HGNC:13527 and HGNC:13724 and HGNC:16832 and HGNC:18264 and HGNC:18303 and HGNC:851 and HGNC:854 and HGNC:855 and HGNC:857 and HGNC:861 and HGNC:862 and HGNC:863 and HGNC:866) or (HGNC:13527 and HGNC:13724 and HGNC:16832 and HGNC:18264 and HGNC:18303 and HGNC:851 and HGNC:854 and HGNC:855 and HGNC:857 and HGNC:861 and HGNC:863 and HGNC:864 and HGNC:865) or (HGNC:13527 and HGNC:13724 and HGNC:16832 and HGNC:18264 and HGNC:18303 and HGNC:851 and HGNC:854 and HGNC:855 and HGNC:857 and HGNC:861 and HGNC:863 and HGNC:864 and HGNC:866) or (HGNC:13527 and HGNC:13724 and HGNC:16832 and HGNC:18265 and HGNC:18303 and HGNC:18481 and HGNC:851 and HGNC:853 and HGNC:855 and HGNC:856 and HGNC:857 and HGNC:861 and HGNC:863) or (HGNC:13527 and HGNC:13724 and HGNC:16832 and HGNC:18265 and HGNC:18303 and HGNC:18481 and HGNC:851 and HGNC:854 and HGNC:855 and HGNC:856 and HGNC:857 and HGNC:861 and HGNC:863) or (HGNC:13527 and HGNC:13724 and HGNC:16832 and HGNC:18265 and HGNC:18303 and HGNC:851 and HGNC:853 and HGNC:855 and HGNC:856 and HGNC:857 and HGNC:861 and HGNC:863 and HGNC:865) or (HGNC:13527 and HGNC:13724 and HGNC:16832 and HGNC:18265 and HGNC:18303 and HGNC:851 and HGNC:853 and HGNC:855 and HGNC:856 and HGNC:857 and HGNC:861 and HGNC:863 and HGNC:866) or (HGNC:13527 and HGNC:13724 and HGNC:16832 and HGNC:18265 and HGNC:18303 and HGNC:851 and HGNC:854 and HGNC:855 and HGNC:856 and HGNC:857 and HGNC:861 and HGNC:863 and HGNC:865) or (HGNC:13527 and HGNC:13724 and HGNC:16832 and HGNC:18265 and HGNC:18303 and HGNC:851 and HGNC:854 and HGNC:855 and HGNC:856 and HGNC:857 and HGNC:861 and HGNC:863 and HGNC:866) or (HGNC:13527 and HGNC:13724 and HGNC:16832 and HGNC:18303 and HGNC:18481 and HGNC:851 and HGNC:853 and HGNC:855 and HGNC:856 and HGNC:857 and HGNC:861 and HGNC:862 and HGNC:863) or (HGNC:13527 and HGNC:13724 and HGNC:16832 and HGNC:18303 and HGNC:18481 and HGNC:851 and HGNC:853 and HGNC:855 and HGNC:856 and HGNC:857 and HGNC:861 and HGNC:863 and HGNC:864) or (HGNC:13527 and HGNC:13724 and HGNC:16832 and HGNC:18303 and HGNC:18481 and HGNC:851 and HGNC:854 and HGNC:855 and HGNC:856 and HGNC:857 and HGNC:861 and HGNC:862 and HGNC:863) or (HGNC:13527 and HGNC:13724 and HGNC:16832 and HGNC:18303 and HGNC:18481 and HGNC:851 and HGNC:854 and HGNC:855 and HGNC:856 and HGNC:857 and HGNC:861 and HGNC:863 and HGNC:864) or (HGNC:13527 and HGNC:13724 and HGNC:16832 and HGNC:18303 and HGNC:851 and HGNC:853 and HGNC:855 and HGNC:856 and HGNC:857 and HGNC:861 and HGNC:862 and HGNC:863 and HGNC:865) or (HGNC:13527 and HGNC:13724 and HGNC:16832 and HGNC:18303 and HGNC:851 and HGNC:853 and HGNC:855 and HGNC:856 and HGNC:857 and HGNC:861 and HGNC:862 and HGNC:863 and HGNC:866) or (HGNC:13527 and HGNC:13724 and HGNC:16832 and HGNC:18303 and HGNC:851 and HGNC:853 and HGNC:855 and HGNC:856 and HGNC:857 and HGNC:861 and HGNC:863 and HGNC:864 and HGNC:865) or (HGNC:13527 and HGNC:13724 and HGNC:16832 and HGNC:18303 and HGNC:851 and HGNC:853 and HGNC:855 and HGNC:856 and HGNC:857 and HGNC:861 and HGNC:863 and HGNC:864 and HGNC:866) or (HGNC:13527 and HGNC:13724 and HGNC:16832 and HGNC:18303 and HGNC:851 and HGNC:854 and HGNC:855 and HGNC:856 and HGNC:857 and HGNC:861 and HGNC:862 and HGNC:863 and HGNC:865) or (HGNC:13527 and HGNC:13724 and HGNC:16832 and HGNC:18303 and HGNC:851 and HGNC:854 and HGNC:855 and HGNC:856 and HGNC:857 and HGNC:861 and HGNC:862 and HGNC:863 and HGNC:866) or (HGNC:13527 and HGNC:13724 and HGNC:16832 and HGNC:18303 and HGNC:851 and HGNC:854 and HGNC:855 and HGNC:856 and HGNC:857 and HGNC:861 and HGNC:863 and HGNC:864 and HGNC:865) or (HGNC:13527 and HGNC:13724 and HGNC:16832 and HGNC:18303 and HGNC:851 and HGNC:854 and HGNC:855 and HGNC:856 and HGNC:857 and HGNC:861 and HGNC:863 and HGNC:864 and HGNC:866) or (HGNC:13527 and HGNC:16832 and HGNC:18125 and HGNC:18264 and HGNC:18265 and HGNC:18266 and HGNC:18303 and HGNC:18481 and HGNC:851 and HGNC:853 and HGNC:855 and HGNC:861 and HGNC:863) or (HGNC:13527 and HGNC:16832 and HGNC:18125 and HGNC:18264 and HGNC:18265 and HGNC:18266 and HGNC:18303 and HGNC:18481 and HGNC:851 and HGNC:854 and HGNC:855 and HGNC:861 and HGNC:863) or (HGNC:13527 and HGNC:16832 and HGNC:18125 and HGNC:18264 and HGNC:18265 and HGNC:18266 and HGNC:18303 and HGNC:851 and HGNC:853 and HGNC:855 and HGNC:861 and HGNC:863 and HGNC:865) or (HGNC:13527 and HGNC:16832 and HGNC:18125 and HGNC:18264 and HGNC:18265 and HGNC:18266 and HGNC:18303 and HGNC:851 and HGNC:853 and HGNC:855 and HGNC:861 and HGNC:863 and HGNC:866) or (HGNC:13527 and HGNC:16832 and HGNC:18125 and HGNC:18264 and HGNC:18265 and HGNC:18266 and HGNC:18303 and HGNC:851 and HGNC:854 and HGNC:855 and HGNC:861 and HGNC:863 and HGNC:865) or (HGNC:13527 and HGNC:16832 and HGNC:18125 and HGNC:18264 and HGNC:18265 and HGNC:18266 and HGNC:18303 and HGNC:851 and HGNC:854 and HGNC:855 and HGNC:861 and HGNC:863 and HGNC:866) or (HGNC:13527 and HGNC:16832 and HGNC:18125 and HGNC:18264 and HGNC:18266 and HGNC:18303 and HGNC:18481 and HGNC:851 and HGNC:853 and HGNC:855 and HGNC:861 and HGNC:862 and HGNC:863) or (HGNC:13527 and HGNC:16832 and HGNC:18125 and HGNC:18264 and HGNC:18266 and HGNC:18303 and HGNC:18481 and HGNC:851 and HGNC:853 and HGNC:855 and HGNC:861 and HGNC:863 and HGNC:864) or (HGNC:13527 and HGNC:16832 and HGNC:18125 and HGNC:18264 and HGNC:18266 and HGNC:18303 and HGNC:18481 and HGNC:851 and HGNC:854 and HGNC:855 and HGNC:861 and HGNC:862 and HGNC:863) or (HGNC:13527 and HGNC:16832 and HGNC:18125 and HGNC:18264 and HGNC:18266 and HGNC:18303 and HGNC:18481 and HGNC:851 and HGNC:854 and HGNC:855 and HGNC:861 and HGNC:863 and HGNC:864) or (HGNC:13527 and HGNC:16832 and HGNC:18125 and HGNC:18264 and HGNC:18266 and HGNC:18303 and HGNC:851 and HGNC:853 and HGNC:855 and HGNC:861 and HGNC:862 and HGNC:863 and HGNC:865) or (HGNC:13527 and HGNC:16832 and HGNC:18125 and HGNC:18264 and HGNC:18266 and HGNC:18303 and HGNC:851 and HGNC:853 and HGNC:855 and HGNC:861 and HGNC:862 and HGNC:863 and HGNC:866) or (HGNC:13527 and HGNC:16832 and HGNC:18125 and HGNC:18264 and HGNC:18266 and HGNC:18303 and HGNC:851 and HGNC:853 and HGNC:855 and HGNC:861 and HGNC:863 and HGNC:864 and HGNC:865) or (HGNC:13527 and HGNC:16832 and HGNC:18125 and HGNC:18264 and HGNC:18266 and HGNC:18303 and HGNC:851 and HGNC:853 and HGNC:855 and HGNC:861 and HGNC:863 and HGNC:864 and HGNC:866) or (HGNC:13527 and HGNC:16832 and HGNC:18125 and HGNC:18264 and HGNC:18266 and HGNC:18303 and HGNC:851 and HGNC:854 and HGNC:855 and HGNC:861 and HGNC:862 and HGNC:863 and HGNC:865) or (HGNC:13527 and HGNC:16832 and HGNC:18125 and HGNC:18264 and HGNC:18266 and HGNC:18303 and HGNC:851 and HGNC:854 and HGNC:855 and HGNC:861 and HGNC:862 and HGNC:863 and HGNC:866) or (HGNC:13527 and HGNC:16832 and HGNC:18125 and HGNC:18264 and HGNC:18266 and HGNC:18303 and HGNC:851 and HGNC:854 and HGNC:855 and HGNC:861 and HGNC:863 and HGNC:864 and HGNC:865) or (HGNC:13527 and HGNC:16832 and HGNC:18125 and HGNC:18264 and HGNC:18266 and HGNC:18303 and HGNC:851 and HGNC:854 and HGNC:855 and HGNC:861 and HGNC:863 and HGNC:864 and HGNC:866) or (HGNC:13527 and HGNC:16832 and HGNC:18125 and HGNC:18265 and HGNC:18266 and HGNC:18303 and HGNC:18481 and HGNC:851 and HGNC:853 and HGNC:855 and HGNC:856 and HGNC:861 and HGNC:863) or (HGNC:13527 and HGNC:16832 and HGNC:18125 and HGNC:18265 and HGNC:18266 and HGNC:18303 and HGNC:18481 and HGNC:851 and HGNC:854 and HGNC:855 and HGNC:856 and HGNC:861 and HGNC:863) or (HGNC:13527 and HGNC:16832 and HGNC:18125 and HGNC:18265 and HGNC:18266 and HGNC:18303 and HGNC:851 and HGNC:853 and HGNC:855 and HGNC:856 and HGNC:861 and HGNC:863 and HGNC:865) or (HGNC:13527 and HGNC:16832 and HGNC:18125 and HGNC:18265 and HGNC:18266 and HGNC:18303 and HGNC:851 and HGNC:853 and HGNC:855 and HGNC:856 and HGNC:861 and HGNC:863 and HGNC:866) or (HGNC:13527 and HGNC:16832 and HGNC:18125 and HGNC:18265 and HGNC:18266 and HGNC:18303 and HGNC:851 and HGNC:854 and HGNC:855 and HGNC:856 and HGNC:861 and HGNC:863 and HGNC:865) or (HGNC:13527 and HGNC:16832 and HGNC:18125 and HGNC:18265 and HGNC:18266 and HGNC:18303 and HGNC:851 and HGNC:854 and HGNC:855 and HGNC:856 and HGNC:861 and HGNC:863 and HGNC:866) or (HGNC:13527 and HGNC:16832 and HGNC:18125 and HGNC:18266 and HGNC:18303 and HGNC:18481 and HGNC:851 and HGNC:853 and HGNC:855 and HGNC:856 and HGNC:861 and HGNC:862 and HGNC:863) or (HGNC:13527 and HGNC:16832 and HGNC:18125 and HGNC:18266 and HGNC:18303 and HGNC:18481 and HGNC:851 and HGNC:853 and HGNC:855 and HGNC:856 and HGNC:861 and HGNC:863 and HGNC:864) or (HGNC:13527 and HGNC:16832 and HGNC:18125 and HGNC:18266 and HGNC:18303 and HGNC:18481 and HGNC:851 and HGNC:854 and HGNC:855 and HGNC:856 and HGNC:861 and HGNC:862 and HGNC:863) or (HGNC:13527 and HGNC:16832 and HGNC:18125 and HGNC:18266 and HGNC:18303 and HGNC:18481 and HGNC:851 and HGNC:854 and HGNC:855 and HGNC:856 and HGNC:861 and HGNC:863 and HGNC:864) or (HGNC:13527 and HGNC:16832 and HGNC:18125 and HGNC:18266 and HGNC:18303 and HGNC:851 and HGNC:853 and HGNC:855 and HGNC:856 and HGNC:861 and HGNC:862 and HGNC:863 and HGNC:865) or (HGNC:13527 and HGNC:16832 and HGNC:18125 and HGNC:18266 and HGNC:18303 and HGNC:851 and HGNC:853 and HGNC:855 and HGNC:856 and HGNC:861 and HGNC:862 and HGNC:863 and HGNC:866) or (HGNC:13527 and HGNC:16832 and HGNC:18125 and HGNC:18266 and HGNC:18303 and HGNC:851 and HGNC:853 and HGNC:855 and HGNC:856 and HGNC:861 and HGNC:863 and HGNC:864 and HGNC:865) or (HGNC:13527 and HGNC:16832 and HGNC:18125 and HGNC:18266 and HGNC:18303 and HGNC:851 and HGNC:853 and HGNC:855 and HGNC:856 and HGNC:861 and HGNC:863 and HGNC:864 and HGNC:866) or (HGNC:13527 and HGNC:16832 and HGNC:18125 and HGNC:18266 and HGNC:18303 and HGNC:851 and HGNC:854 and HGNC:855 and HGNC:856 and HGNC:861 and HGNC:862 and HGNC:863 and HGNC:865) or (HGNC:13527 and HGNC:16832 and HGNC:18125 and HGNC:18266 and HGNC:18303 and HGNC:851 and HGNC:854 and HGNC:855 and HGNC:856 and HGNC:861 and HGNC:862 and HGNC:863 and HGNC:866) or (HGNC:13527 and HGNC:16832 and HGNC:18125 and HGNC:18266 and HGNC:18303 and HGNC:851 and HGNC:854 and HGNC:855 and HGNC:856 and HGNC:861 and HGNC:863 and HGNC:864 and HGNC:865) or (HGNC:13527 and HGNC:16832 and HGNC:18125 and HGNC:18266 and HGNC:18303 and HGNC:851 and HGNC:854 and HGNC:855 and HGNC:856 and HGNC:861 and HGNC:863 and HGNC:864 and HGNC:866) or (HGNC:13527 and HGNC:16832 and HGNC:18264 and HGNC:18265 and HGNC:18266 and HGNC:18303 and HGNC:18481 and HGNC:851 and HGNC:853 and HGNC:855 and HGNC:857 and HGNC:861 and HGNC:863) or (HGNC:13527 and HGNC:16832 and HGNC:18264 and HGNC:18265 and HGNC:18266 and HGNC:18303 and HGNC:18481 and HGNC:851 and HGNC:854 and HGNC:855 and HGNC:857 and HGNC:861 and HGNC:863) or (HGNC:13527 and HGNC:16832 and HGNC:18264 and HGNC:18265 and HGNC:18266 and HGNC:18303 and HGNC:851 and HGNC:853 and HGNC:855 and HGNC:857 and HGNC:861 and HGNC:863 and HGNC:865) or (HGNC:13527 and HGNC:16832 and HGNC:18264 and HGNC:18265 and HGNC:18266 and HGNC:18303 and HGNC:851 and HGNC:853 and HGNC:855 and HGNC:857 and HGNC:861 and HGNC:863 and HGNC:866) or (HGNC:13527 and HGNC:16832 and HGNC:18264 and HGNC:18265 and HGNC:18266 and HGNC:18303 and HGNC:851 and HGNC:854 and HGNC:855 and HGNC:857 and HGNC:861 and HGNC:863 and HGNC:865) or (HGNC:13527 and HGNC:16832 and HGNC:18264 and HGNC:18265 and HGNC:18266 and HGNC:18303 and HGNC:851 and HGNC:854 and HGNC:855 and HGNC:857 and HGNC:861 and HGNC:863 and HGNC:866) or (HGNC:13527 and HGNC:16832 and HGNC:18264 and HGNC:18266 and HGNC:18303 and HGNC:18481 and HGNC:851 and HGNC:853 and HGNC:855 and HGNC:857 and HGNC:861 and HGNC:862 and HGNC:863) or (HGNC:13527 and HGNC:16832 and HGNC:18264 and HGNC:18266 and HGNC:18303 and HGNC:18481 and HGNC:851 and HGNC:853 and HGNC:855 and HGNC:857 and HGNC:861 and HGNC:863
(continued) and HGNC:864) or (HGNC:13527 and HGNC:16832 and HGNC:18264 and HGNC:18266 and HGNC:18303 and HGNC:18481 and HGNC:851 and HGNC:854 and HGNC:855 and HGNC:857 and HGNC:861 and HGNC:862 and HGNC:863) or (HGNC:13527 and HGNC:16832 and HGNC:18264 and HGNC:18266 and HGNC:18303 and HGNC:18481 and HGNC:851 and HGNC:854 and HGNC:855 and HGNC:857 and HGNC:861 and HGNC:863 and HGNC:864) or (HGNC:13527 and HGNC:16832 and HGNC:18264 and HGNC:18266 and HGNC:18303 and HGNC:851 and HGNC:853 and HGNC:855 and HGNC:857 and HGNC:861 and HGNC:862 and HGNC:863 and HGNC:865) or (HGNC:13527 and HGNC:16832 and HGNC:18264 and HGNC:18266 and HGNC:18303 and HGNC:851 and HGNC:853 and HGNC:855 and HGNC:857 and HGNC:861 and HGNC:862 and HGNC:863 and HGNC:866) or (HGNC:13527 and HGNC:16832 and HGNC:18264 and HGNC:18266 and HGNC:18303 and HGNC:851 and HGNC:853 and HGNC:855 and HGNC:857 and HGNC:861 and HGNC:863 and HGNC:864 and HGNC:865) or (HGNC:13527 and HGNC:16832 and HGNC:18264 and HGNC:18266 and HGNC:18303 and HGNC:851 and HGNC:853 and HGNC:855 and HGNC:857 and HGNC:861 and HGNC:863 and HGNC:864 and HGNC:866) or (HGNC:13527 and HGNC:16832 and HGNC:18264 and HGNC:18266 and HGNC:18303 and HGNC:851 and HGNC:854 and HGNC:855 and HGNC:857 and HGNC:861 and HGNC:862 and HGNC:863 and HGNC:865) or (HGNC:13527 and HGNC:16832 and HGNC:18264 and HGNC:18266 and HGNC:18303 and HGNC:851 and HGNC:854 and HGNC:855 and HGNC:857 and HGNC:861 and HGNC:862 and HGNC:863 and HGNC:866) or (HGNC:13527 and HGNC:16832 and HGNC:18264 and HGNC:18266 and HGNC:18303 and HGNC:851 and HGNC:854 and HGNC:855 and HGNC:857 and HGNC:861 and HGNC:863 and HGNC:864 and HGNC:865) or (HGNC:13527 and HGNC:16832 and HGNC:18264 and HGNC:18266 and HGNC:18303 and HGNC:851 and HGNC:854 and HGNC:855 and HGNC:857 and HGNC:861 and HGNC:863 and HGNC:864 and HGNC:866) or (HGNC:13527 and HGNC:16832 and HGNC:18265 and HGNC:18266 and HGNC:18303 and HGNC:18481 and HGNC:851 and HGNC:853 and HGNC:855 and HGNC:856 and HGNC:857 and HGNC:861 and HGNC:863) or (HGNC:13527 and HGNC:16832 and HGNC:18265 and HGNC:18266 and HGNC:18303 and HGNC:18481 and HGNC:851 and HGNC:854 and HGNC:855 and HGNC:856 and HGNC:857 and HGNC:861 and HGNC:863) or (HGNC:13527 and HGNC:16832 and HGNC:18265 and HGNC:18266 and HGNC:18303 and HGNC:851 and HGNC:853 and HGNC:855 and HGNC:856 and HGNC:857 and HGNC:861 and HGNC:863 and HGNC:865) or (HGNC:13527 and HGNC:16832 and HGNC:18265 and HGNC:18266 and HGNC:18303 and HGNC:851 and HGNC:853 and HGNC:855 and HGNC:856 and HGNC:857 and HGNC:861 and HGNC:863 and HGNC:866) or (HGNC:13527 and HGNC:16832 and HGNC:18265 and HGNC:18266 and HGNC:18303 and HGNC:851 and HGNC:854 and HGNC:855 and HGNC:856 and HGNC:857 and HGNC:861 and HGNC:863 and HGNC:865) or (HGNC:13527 and HGNC:16832 and HGNC:18265 and HGNC:18266 and HGNC:18303 and HGNC:851 and HGNC:854 and HGNC:855 and HGNC:856 and HGNC:857 and HGNC:861 and HGNC:863 and HGNC:866) or (HGNC:13527 and HGNC:16832 and HGNC:18266 and HGNC:18303 and HGNC:18481 and HGNC:851 and HGNC:853 and HGNC:855 and HGNC:856 and HGNC:857 and HGNC:861 and HGNC:862 and HGNC:863) or (HGNC:13527 and HGNC:16832 and HGNC:18266 and HGNC:18303 and HGNC:18481 and HGNC:851 and HGNC:853 and HGNC:855 and HGNC:856 and HGNC:857 and HGNC:861 and HGNC:863 and HGNC:864) or (HGNC:13527 and HGNC:16832 and HGNC:18266 and HGNC:18303 and HGNC:18481 and HGNC:851 and HGNC:854 and HGNC:855 and HGNC:856 and HGNC:857 and HGNC:861 and HGNC:862 and HGNC:863) or (HGNC:13527 and HGNC:16832 and HGNC:18266 and HGNC:18303 and HGNC:18481 and HGNC:851 and HGNC:854 and HGNC:855 and HGNC:856 and HGNC:857 and HGNC:861 and HGNC:863 and HGNC:864) or (HGNC:13527 and HGNC:16832 and HGNC:18266 and HGNC:18303 and HGNC:851 and HGNC:853 and HGNC:855 and HGNC:856 and HGNC:857 and HGNC:861 and HGNC:862 and HGNC:863 and HGNC:865) or (HGNC:13527 and HGNC:16832 and HGNC:18266 and HGNC:18303 and HGNC:851 and HGNC:853 and HGNC:855 and HGNC:856 and HGNC:857 and HGNC:861 and HGNC:862 and HGNC:863 and HGNC:866) or (HGNC:13527 and HGNC:16832 and HGNC:18266 and HGNC:18303 and HGNC:851 and HGNC:853 and HGNC:855 and HGNC:856 and HGNC:857 and HGNC:861 and HGNC:863 and HGNC:864 and HGNC:865) or (HGNC:13527 and HGNC:16832 and HGNC:18266 and HGNC:18303 and HGNC:851 and HGNC:853 and HGNC:855 and HGNC:856 and HGNC:857 and HGNC:861 and HGNC:863 and HGNC:864 and HGNC:866) or (HGNC:13527 and HGNC:16832 and HGNC:18266 and HGNC:18303 and HGNC:851 and HGNC:854 and HGNC:855 and HGNC:856 and HGNC:857 and HGNC:861 and HGNC:862 and HGNC:863 and HGNC:865) or (HGNC:13527 and HGNC:16832 and HGNC:18266 and HGNC:18303 and HGNC:851 and HGNC:854 and HGNC:855 and HGNC:856 and HGNC:857 and HGNC:861 and HGNC:862 and HGNC:863 and HGNC:866) or (HGNC:13527 and HGNC:16832 and HGNC:18266 and HGNC:18303 and HGNC:851 and HGNC:854 and HGNC:855 and HGNC:856 and HGNC:857 and HGNC:861 and HGNC:863 and HGNC:864 and HGNC:865) or (HGNC:13527 and HGNC:16832 and HGNC:18266 and HGNC:18303 and HGNC:851 and HGNC:854 and HGNC:855 and HGNC:856 and HGNC:857 and HGNC:861 and HGNC:863 and HGNC:864 and HGNC:866) | -
choline phosphate intracellular transport | choline phosphate(1-) [cytoplasm] ⇌ choline phosphate(1-) [lysosome] | several | - | - | -
formaldehyde transport via diffusion (lysosomall) | formaldehyde [lysosome] ⇌ formaldehyde [cytoplasm] | several | - | - | -
L-fucose efflux from lysosome | L-fucose [lysosome] → L-fucose [cytoplasm] | several | - | - | -
galactose efflux from lysosome | D-galactose [lysosome] → D-galactose [cytoplasm] | several | - | - | -
globoside intracellular transport | N-acetyl-beta-D-galactosaminyl-(1->3)-alpha-D-galactosyl-(1->4)-beta-D-galactosyl-(1->4)-beta-D-glucosylceramide [cytoplasm] ⇌ N-acetyl-beta-D-galactosaminyl-(1->3)-alpha-D-galactosyl-(1->4)-beta-D-galactosyl-(1->4)-beta-D-glucosylceramide [lysosome] | several | - | - | -
hydrogen peroxide lysosomal transport via diffusion | hydrogen peroxide [cytoplasm] ⇌ hydrogen peroxide [lysosome] | several | - | - | -
H2O transport, lysosomal | H2O [cytoplasm] ⇌ H2O [lysosome] | several | - | - | -
mannose efflux from lysosome | D-mannose [lysosome] → D-mannose [cytoplasm] | several | - | - | -
Methanol transporter, lysosome | methanol [cytoplasm] ⇌ methanol [lysosome] | several | - | - | -
fatty acid intracellular transport | fatty acid anion [cytoplasm] ⇌ fatty acid anion [lysosome] | several | - | - | -
s2l2fn2m2masn transport, extracellular to lysosome | PA6 [extracellular space] → PA6 [lysosome] | several | - | - | -
sphingosine intracellular transport | sphingosine(1+) [cytoplasm] ⇌ sphingosine(1+) [lysosome] | several | - | - | -
sphingomyelin intracellular transport | sphingomyelin d18:1(1+) [cytoplasm] ⇌ sphingomyelin d18:1(1+) [lysosome] | several | - | - | -
udpacgal intracellular transport | UDP-N-acetyl-D-galactosamine(2-) [cytoplasm] ⇌ UDP-N-acetyl-D-galactosamine(2-) [lysosome] | several | - | - | -
udp intracellular transport | UDP(3-) [cytoplasm] ⇌ UDP(3-) [lysosome] | several | - | - | -